Penicillium flavigenum (RamanLab/Metabolic-Modelling-of-the-ISS-Microbiome): Alanine, aspartate and glutamate metabolism
Organism: Penicillium flavigenum
20 reactions and 29 genes.
The model file names no subsystems; reactions are grouped by the subsystem or pathway that their identifiers have in BiGG, VMH, KEGG or MetaCyc, so a group may be only a fragment of its pathway.

reaction | equation | compartment | EC | gene rule | PMID
2-(Nomega-L-arginino)succinate arginine-lyase (fumarate-forming) | L-Arginine + Fumarate <-> L-Argininosuccinate | cytosol | 4.3.2.1 | PENFLA_c020G03789 | -
L-Citrulline:L-aspartate ligase (AMP-forming) | AMP + L-Argininosuccinate + PPi <-> L-Aspartate + ATP + Citrulline | cytosol | 6.3.4.5 | PENFLA_c004G08408 | -
L-Aspartic acid:oxygen oxidoreductase (deaminating) | L-Aspartate + H2O + O2 -> H2O2 + NH3 + Oxaloacetate | cytosol | 1.4.3.16, 1.4.3.2 | PENFLA_c043G05246 and PENFLA_c082G11015 | -
L-Aspartate:2-oxoglutarate aminotransferase | 2-Oxoglutarate + L-Aspartate <-> L-Glutamate + Oxaloacetate | cytosol | 2.6.1.1 | PENFLA_c008G10639 and PENFLA_c008G05574 | -
L-Glutamate:NAD+ oxidoreductase (deaminating) | L-Glutamate + H2O + NAD -> 2-Oxoglutarate + NADH + NH3 | cytosol | 1.4.1.2, 1.4.1.3, 1.4.1.4 | PENFLA_c045G04149 | -
L-Glutamate:NADP+ oxidoreductase (transaminating) | 2-Oxoglutarate + L-Glutamine + NADPH -> 2 L-Glutamate + NADP | cytosol | 1.4.1.13 | PENFLA_c013G05085 | -
L-Glutamate:ammonia ligase (ADP-forming) | ATP + L-Glutamate + NH3 -> ADP + L-Glutamine + Phosphate | cytosol | 6.3.1.2 | PENFLA_c025G05371 and PENFLA_c028G02864 and PENFLA_c030G02733 | -
L-aspartate:L-glutamine amido-ligase (AMP-forming) | L-Aspartate + ATP + L-Glutamine + H2O -> AMP + L-Asparagine + L-Glutamate + PPi | cytosol | 6.3.5.4 | PENFLA_c006G04256 | -
L-Alanine:2-oxoglutarate aminotransferase | 2-Oxoglutarate + L-Alanine <-> L-Glutamate + Pyruvate | cytosol | 2.6.1.2 | PENFLA_c004G00916 | -
L-glutamate 1-carboxy-lyase (4-aminobutanoate-forming) | L-Glutamate -> CO2 + GABA | cytosol | 4.1.1.15 | PENFLA_c002G10682 and PENFLA_c047G11092 and PENFLA_c023G02164 | -
L-Asparagine amidohydrolase | L-Asparagine + H2O -> L-Aspartate + NH3 | cytosol | 3.5.1.1, 3.5.1.38 | PENFLA_c027G02582 and PENFLA_c001G10473 and PENFLA_c020G00149 | -
L-Aspartate:ammonia ligase (AMP-forming) | L-Aspartate + ATP + NH3 -> AMP + L-Asparagine + PPi | cytosol | 6.3.5.4, 6.3.1.1 | PENFLA_c016G09370 | -
L-Glutamine amidohydrolase | L-Glutamine + H2O -> L-Glutamate + NH3 | cytosol | 6.3.5.4, 6.3.5.5, 3.5.1.2, 3.5.1.38 | PENFLA_c031G04263 | -
L-glutamine:D-fructose-6-phosphate isomerase (deaminating) | D-fructose-6-phosphate + L-Glutamine -> L-Glutamate + D-Glucosamine phosphate | cytosol | 2.6.1.16 | - | -
L-Alanine:glyoxylate aminotransferase | L-Alanine + Glyoxalate <-> Glycine + Pyruvate | compartment x0 | 2.6.1.44 | PENFLA_c060G06773 | -
Succinate-semialdehyde:NAD+ oxidoreductase | H2O + NAD + 4-Oxobutanoate -> NADH + Succinate | m0 | 1.2.1.16, 1.2.1.24 | PENFLA_c002G10434 and PENFLA_c010G02968 and PENFLA_c018G08645 | -
Succinate-semialdehyde:NADP+ oxidoreductase | H2O + NADP + 4-Oxobutanoate -> NADPH + Succinate | m0 | 1.2.1.16, 1.2.1.79 | PENFLA_c002G10434 and PENFLA_c010G02968 and PENFLA_c018G08645 | -
4-Aminobutanoate:2-oxoglutarate aminotransferase | 2-Oxoglutarate + GABA -> L-Glutamate + 4-Oxobutanoate | m0 | 2.6.1.19 | PENFLA_c009G08618 | -
L-Aspartate:2-oxoglutarate aminotransferase | 2-Oxoglutarate + L-Aspartate <-> L-Glutamate + Oxaloacetate | m0 | 2.6.1.1 | PENFLA_c013G04565 and PENFLA_c005G03387 and PENFLA_c023G05987 | -
L-Glutamate:NAD+ oxidoreductase (deaminating) | L-Glutamate + H2O + NAD -> 2-Oxoglutarate + NADH + NH3 | m0 | 1.4.1.2, 1.4.1.3, 1.4.1.4 | PENFLA_c045G04149 | -

Genes: PENFLA_c013G05085, PENFLA_c002G10434, PENFLA_c010G02968, PENFLA_c018G08645, PENFLA_c020G03789, PENFLA_c060G06773, PENFLA_c045G04149, PENFLA_c043G05246, PENFLA_c082G11015, PENFLA_c004G08408, PENFLA_c025G05371, PENFLA_c028G02864, PENFLA_c030G02733, PENFLA_c006G04256, PENFLA_c027G02582, PENFLA_c001G10473, PENFLA_c020G00149, PENFLA_c004G00916, PENFLA_c009G08618, PENFLA_c008G10639, PENFLA_c008G05574, PENFLA_c016G09370, PENFLA_c002G10682, PENFLA_c047G11092, PENFLA_c023G02164, PENFLA_c013G04565, PENFLA_c005G03387, PENFLA_c023G05987, PENFLA_c031G04263